Phenylobacterium-zucineum (paromita98/RECONSTRUCTION-OF-GENOME-SCALE-METABOLIC-MODEL): molybdenum cofactor biosynthesis
Organism: Phenylobacterium zucineum
3 reactions and 5 genes.

1. ATP phosphohydrolase (protein-secreting), EC 7.1.2.2, 3.6.3.14
   H2O + ATP -> H+ + ADP + Phosphate  (cytosol)
   Genes: NC_011144_1_237959_239488 or NC_011144_1_3634554_3633058 or NC_011144_1_531468_532214 or NC_011144_1_542018_540570

2. ABC-type manganese permease complex, EC 3.6.3.35, 3.A.1.15.-, 7.2.2.c
   H2O [cytosol] + ATP [cytosol] + Mn2+ [extracellular space] -> H+ [cytosol] + ADP [cytosol] + Phosphate [cytosol] + Mn2+ [cytosol]
   Genes: NC_011143_1_143983_141404

3. ATP phosphohydrolase (molybdate-importing), EC 3.6.3.29, 3.A.1.8.-
   H2O [cytosol] + ATP [cytosol] + Molybdate [extracellular space] -> H+ [cytosol] + ADP [cytosol] + Phosphate [cytosol] + Molybdate [cytosol]

Genes: NC_011144_1_237959_239488, NC_011144_1_3634554_3633058, NC_011144_1_531468_532214, NC_011144_1_542018_540570, NC_011143_1_143983_141404